fatty acid alpha-oxidation I (plants) in an organism or community that the file does not name
Subsystem of L_lactis_310 (DriesClose/Validation-PaRMMoSaHN), a genome-scale metabolic model of an organism or community that the file does not name. It holds 24 reactions and 1 gene.

1. 2,5-dioxopentanoate:NADP+ 5-oxidoreductase (rxn00196_c0), EC 1.2.1.3, 1.1.1.70
   H2O + NADP + 2,5-Dioxopentanoate <-> 2 H+ + 2-Oxoglutarate + NADPH  (cytosol)
   Genes: MAHDIM_12250

2. Acetaldehyde:NAD+ oxidoreductase (rxn00506_c0), EC 1.2.1.3, 1.1.1.70
   H2O + NAD + Acetaldehyde -> 2 H+ + NADH + Acetate  (cytosol)
   Genes: MAHDIM_12250

3. 3-aminopropanal:NAD+ oxidoreductase (rxn00653_c0), EC 1.2.1.3, 1.1.1.70
   2 H+ + NADH + beta-Alanine <-> H2O + NAD + 3-Aminopropanal  (cytosol)
   Genes: MAHDIM_12250

4. D-Glyceraldehyde:NAD+ oxidoreductase (rxn01286_c0), EC 1.2.1.3, 1.1.1.70
   H2O + NAD + D-Glyceraldehyde -> 2 H+ + NADH + Glycerate  (cytosol)
   Genes: MAHDIM_12250

5. 4-Aminobutyraldehyde:NAD+ oxidoreductase (rxn01459_c0), EC 1.2.1.3, 1.1.1.70
   H2O + NADP + 4-Aminobutanal -> 2 H+ + NADPH + GABA  (cytosol)
   Genes: MAHDIM_12250

6. 4-aminobutanal:NAD+ 1-oxidoreductase (rxn01851_c0), EC 1.2.1.3, 1.1.1.70
   H2O + NAD + 4-Aminobutanal -> 2 H+ + NADH + GABA  (cytosol)
   Genes: MAHDIM_12250

7. Indole-3-acetaldehyde:NAD+ oxidoreductase (rxn01937_c0), EC 1.2.1.3, 1.1.1.70
   H2O + NAD + Indoleacetaldehyde <-> 2 H+ + NADH + Indoleacetate  (cytosol)
   Genes: MAHDIM_12250

8. 2-Propyn-1-al:NAD+ oxidoreductase (rxn02106_c0), EC 1.2.1.3, 1.1.1.70
   H2O + NAD + 2-Propyn-1-al <-> 2 H+ + NADH + Propynoate  (cytosol)
   Genes: MAHDIM_12250

9. D-Glucuronolactone:NAD+ oxidoreductase (rxn02122_c0), EC 1.2.1.3, 1.1.1.70
   2 H2O + NAD + Glucurone -> 3 H+ + NADH + D-Glucarate  (cytosol)
   Genes: MAHDIM_12250

10. 4-Trimethylammoniobutanal:NAD+ 1-oxidoreductase (rxn02350_c0), EC 1.2.1.3, 1.1.1.70
   H2O + NAD + 4-Trimethylammoniobutanal <-> 2 H+ + NADH + gamma-butyrobetaine  (cytosol)
   Genes: MAHDIM_12250

11. 3,4-Dihydroxyphenylacetaldehyde:NAD+ oxidoreductase (rxn02364_c0), EC 1.2.1.3, 1.1.1.70
   H2O + NAD + Protocatechuatealdehyde <-> 2 H+ + NADH + Homoprotocatechuate  (cytosol)
   Genes: MAHDIM_12250

12. (S)-Methylmalonate semialdehyde:NAD+ oxidoreductase (rxn02729_c0), EC 1.2.1.3, 1.1.1.70
   H2O + NAD + 3-Oxo-2-methylpropanoate <-> 2 H+ + NADH + Methylmalonate  (cytosol)
   Genes: MAHDIM_12250

13. Imidazole acetaldehyde:NAD+ oxidoreductase (rxn02853_c0), EC 1.2.1.3, 1.1.1.70
   H2O + NAD + Imidazole acetaldehyde <-> 2 H+ + NADH + 4-Imidazoleacetate  (cytosol)
   Genes: MAHDIM_12250

14. 3alpha,7alpha-Dihydroxy-5beta-cholestan-26-al:NAD+ oxidoreductase (rxn03106_c0), EC 1.2.1.3, 1.1.1.70
   H2O + NAD + 3alpha,7alpha-Dihydroxy-5beta-cholestan-26-al <-> 2 H+ + NADH + 3alpha,7alpha-Dihydroxy-5beta-cholestanate  (cytosol)
   Genes: MAHDIM_12250

15. 3,4-Dihydroxymandelaldehyde:NAD+ oxidoreductase (rxn03335_c0), EC 1.2.1.3, 1.1.1.70
   H2O + NAD + 3,4-Dihydroxymandelaldehyde <-> 2 H+ + NADH + Dihydroxymandelic acid  (cytosol)
   Genes: MAHDIM_12250

16. 3-Methoxy-4-hydroxyphenylglycolaldehyde:NAD+ oxidoreductase (rxn03343_c0), EC 1.2.1.3, 1.1.1.70
   H2O + NAD + 3-Methoxy-4-hydroxyphenylglycolaldehyde <-> 2 H+ + NADH + Vanillylmandelic acid  (cytosol)
   Genes: MAHDIM_12250

17. 5-Hydroxyindoleacetaldehyde:NAD+ oxidoreductase (rxn03354_c0), EC 1.2.1.3, 1.1.1.70
   H2O + NAD + 5-Hydroxyindoleacetaldehyde <-> 2 H+ + NADH + 5-Hydroxyindoleacetate  (cytosol)
   Genes: MAHDIM_12250

18. N4-Acetylaminobutanal:NAD+ oxidoreductase (rxn03423_c0), EC 1.2.1.3, 1.1.1.70
   H2O + NAD + N4-Acetylaminobutanal <-> 2 H+ + NADH + 4-Acetamidobutanoate  (cytosol)
   Genes: MAHDIM_12250

19. Chloroacetaldehyde:NAD+ oxidoreductase (rxn03598_c0), EC 1.2.1.3, 1.1.1.70
   H2O + NAD + 2-Chloroethanal <-> 2 H+ + NADH + Chloroacetic acid  (cytosol)
   Genes: MAHDIM_12250

20. Aldehyde:NAD+ oxidoreductase (rxn04234_c0), EC 1.2.1.3, 1.1.1.70
   H2O + NAD + Perillaldehyde <-> 2 H+ + NADH + Perillic acid  (cytosol)
   Genes: MAHDIM_12250

21. 1-octanal dehydrogenase (NAD+) (rxn09975_c0), EC 1.2.1.3, 1.1.1.70
   H2O + NAD + octanal <-> 2 H+ + NADH + octanoate  (cytosol)
   Genes: MAHDIM_12250

22. fatty aldehyde dehydrogenase (rxn19124_c0), EC 1.2.1.3, 1.1.1.70
   H2O + NAD + 1-Octanal <-> 2 H+ + NADH + octanoate  (cytosol)
   Genes: MAHDIM_12250

23. 3-Butyn-1-al:NAD+ oxidoreductase (rxn33160_c0), EC 1.2.1.3, 1.1.1.70
   H2O + NAD + 3-Butyn-1-al <-> 2 H+ + NADH + 3-Butynoate  (cytosol)
   Genes: MAHDIM_12250

24. ALDEHYDE DEHYDROGENASE (rxn38862_c0), EC 1.2.1.3, 1.1.1.70
   H2O + NAD + 2-Oxopropanal -> 2 H+ + Pyruvate + NADH  (cytosol)
   Genes: MAHDIM_12250